genome-scale metabolic model for Pseudomonas aeruginosa PAO1 (medeirosfilho1/Integration-paeruginosa): Phosphonate and phosphinate metabolism
Organism: Pseudomonas aeruginosa PAO1
4 reactions and 5 genes.

reaction | equation | compartment | EC | gene rule | PMID
Pyrophosphate phosphohydrolase | H2O + PPi → 2 Phosphate + 2 H+ | cytosol | 3.6.1.1 | ppa | -
(2-Aminoethyl)phosphonate:pyruvate aminotransferase | Pyruvate + Ciliatine ⇌ L-Alanine + Phosphonoacetaldehyde | cytosol | 2.6.1.37 | phnW | -
2-Phosphonoacetaldehyde phosphonohydrolase | H2O + Phosphonoacetaldehyde → Phosphate + Acetaldehyde | cytosol | 3.11.1.1 | phnX | -
Glycerone phosphate phosphohydrolase (alkaline optimum) (periplasm) | H2O + Glycerone-phosphate → Phosphate + H+ + Glycerone | periplasm | 3.1.3.1, 3.1.3.2 | (phoA) or (eddA) | -

Genes: ppa, phnX, phnW, phoA, eddA